A KEGG organism pathway
Organism: Corynebacterium pseudotuberculosis 3/99-5 (Prokaryotes > Bacteria > Actinomycetota > Corynebacterium)
Projected from a reference pathway through KEGG orthologs, so not all of it need apply to this organism.

Interactions and regulation (reference wiring, genes placed by orthology):
* Key: -> activation, -| inhibition, => induced expression, =| repressed expression, --- binding, -+- dissociation, ..> indirect effect, -/- lost interaction, ... state change.
* yvqK -> Cob(II)alamin (binding/association)
* Cobamide coenzyme -> sbm/mutA
* Cobamide coenzyme --- Cp3995_1089 [MMAA]
* Cp3995_1089 [MMAA] --- sbm/mutA

Genes:
* yvqK (Cp3995_1744): Cob(I)yrinic acid a,c-diamide adenosyltransferase [K00798; EC 2.5.1.17]
* Cp3995_1089: Arginine/ornithine transport system ATPase [K07588; EC 3.6.5.-]
* sbm (Cp3995_1090): Methylmalonyl-CoA mutase large subunit [K01847; EC 5.4.99.2]
* mutA (Cp3995_1091): Methylmalonyl-CoA mutase small subunit [K01847; EC 5.4.99.2]
* metH (Cp3995_1072): Methionine synthase [K00548; EC 2.1.1.13]

Name of this pathway: Cobalamin transport and metabolism - Corynebacterium pseudotuberculosis 3/99-5
KEGG pathway cpl04980
Class: Organismal Systems > Digestive system
